Steroid biosynthesis in Ligilactobacillus aviarius
Subsystem of Lactobacillus aviarius strain UMNLAv10 (Tjmoutinho/Lactobacillus), a genome-scale metabolic model of Ligilactobacillus aviarius. It holds 4 reactions and 1 gene.
The model file names no subsystems; reactions are grouped by the subsystem or pathway that their identifiers have in BiGG, VMH, KEGG or MetaCyc, so a group may be only a fragment of its pathway.

1. rxn07312 (rxn07312_c), EC 2.1.1.41
   S-Adenosyl-L-methionine + Cycloartenol <-> S-Adenosyl-homocysteine + H+ + 24-Methylenecycloartanol  (cytosol)
   Genes: 1606__SBML_DOT:SBML_DOT__peg_._1048

2. S-Adenosyl-L-methionine:zymosterol C-methyltransferase (rxn03063_c), EC 2.1.1.41
   S-Adenosyl-L-methionine + Zymosterol <-> S-Adenosyl-homocysteine + H+ + Fecosterol  (cytosol)
   Genes: 1606__SBML_DOT:SBML_DOT__peg_._1048

3. (S)-2,3-Epoxysqualene mutase (cyclizing, lanosterol-forming) (rxn02290_c), EC 5.4.99.7
   Lanosterol -> Squalene 2,3-oxide  (cytosol)

4. squalene,NADPH:oxygen oxidoreductase (2,3-epoxidizing) (rxn02063_c), EC 1.14.13.132, 1.14.99.7
   H2O + NADP + Squalene 2,3-oxide -> NADPH + O2 + H+ + Supraene  (cytosol)